Transport, Outer Membrane Porin in an organism or community that the file does not name (part 1 of 2)
Subsystem of SRR9220133.asm1 (Gibbons-Lab/2021_microbiome_course_data), a genome-scale metabolic model of an organism or community that the file does not name. It holds 286 reactions and 11 genes.
The model file names no subsystems; reactions are grouped by the subsystem or pathway that their identifiers have in BiGG, VMH, KEGG or MetaCyc, so a group may be only a fragment of its pathway.

1. (R)-Propane-1,2-diol transport via diffusion (extracellular to periplasm) (12PPDRtex)
   (R)-Propane-1,2-diol [extracellular space] <-> (R)-Propane-1,2-diol [periplasm]
   Genes: k141_115_166 or k141_135_9 or k141_6_97 or k141_84_5
   MetaNetX MNXR94683

2. (S)-Propane-1,2-diol transport via diffusion (extracellular to periplasm) (12PPDStex)
   (S)-Propane-1,2-diol [extracellular space] <-> (S)-Propane-1,2-diol [periplasm]
   Genes: k141_115_166 or k141_135_9 or k141_6_97 or k141_84_5
   MetaNetX MNXR94684

3. 23cAMP transport via diffusion (extracellular to periplasm) (23CAMPtex)
   2',3'-Cyclic AMP [extracellular space] <-> 2',3'-Cyclic AMP [periplasm]
   Genes: k141_115_166 or k141_135_9 or k141_6_97 or k141_84_5
   MetaNetX MNXR94718

4. 23cCMP transport via diffusion (extracellular to periplasm) (23CCMPtex)
   2',3'-Cyclic CMP [extracellular space] <-> 2',3'-Cyclic CMP [periplasm]
   Genes: k141_115_166 or k141_135_9 or k141_6_97 or k141_84_5
   MetaNetX MNXR94720

5. 23cGMP transport via diffusion (extracellular to periplasm) (23CGMPtex)
   2',3'-Cyclic GMP [extracellular space] <-> 2',3'-Cyclic GMP [periplasm]
   Genes: k141_115_166 or k141_135_9 or k141_6_97 or k141_84_5
   MetaNetX MNXR94721

6. 23cUMP transport via diffusion (extracellular to periplasm) (23CUMPtex)
   2',3'-Cyclic UMP [extracellular space] <-> 2',3'-Cyclic UMP [periplasm]
   Genes: k141_115_166 or k141_135_9 or k141_6_97 or k141_84_5
   MetaNetX MNXR94726

7. 2,3-diaminopropionate transport via diffusion (23DAPPAtex)
   2,3-diaminopropionate [extracellular space] <-> 2,3-diaminopropionate [periplasm]
   Genes: k141_115_166 or k141_135_9 or k141_6_97 or k141_84_5
   MetaNetX MNXR94728

8. Meso-2,6-Diaminoheptanedioate transport via diffusion (extracellular to periplasm) (26DAHtex)
   Meso-2,6-Diaminoheptanedioate [extracellular space] <-> Meso-2,6-Diaminoheptanedioate [periplasm]
   Genes: k141_115_166 or k141_135_9 or k141_6_97 or k141_84_5
   MetaNetX MNXR94741

9. D Glycerate 2 phosphate transport via diffusion extracellular to periplasm (2PGtex)
   D-Glycerate 2-phosphate [extracellular space] <-> D-Glycerate 2-phosphate [periplasm]
   Genes: k141_115_166 or k141_135_9 or k141_6_97 or k141_84_5
   MetaNetX MNXR94826

10. Dihydroxyphenylacetaldehyde transport via diffusion (extracellular to periplasm) (34dhpactex)
   3,4-Dihydroxyphenylacetaldehyde [extracellular space] <-> 3,4-Dihydroxyphenylacetaldehyde [periplasm]
   Genes: k141_115_166 or k141_135_9 or k141_6_97 or k141_84_5
   MetaNetX MNXR94848

11. 3AMP transport via diffusion (extracellular to periplasm) (3AMPtex)
   3 AMP [extracellular space] <-> 3 AMP [periplasm]
   Genes: k141_115_166 or k141_135_9 or k141_6_97 or k141_84_5
   MetaNetX MNXR94857

12. 3CMP transport via diffusion (extracellular to periplasm) (3CMPtex)
   3 CMP [extracellular space] <-> 3 CMP [periplasm]
   Genes: k141_115_166 or k141_135_9 or k141_6_97 or k141_84_5
   MetaNetX MNXR94861

13. 3GMP transport via diffusion (extracellular to periplasm) (3GMPtex)
   Guanosine 3 phosphate [extracellular space] <-> Guanosine 3 phosphate [periplasm]
   Genes: k141_115_166 or k141_135_9 or k141_6_97 or k141_84_5
   MetaNetX MNXR94868

14. LalaDgluMdap (tripeptide) transport via diffusion (extracellular to periplasm) (3PEPTtex)
   L-alanine-D-glutamate-meso-2,6-diaminoheptanedioate [extracellular space] <-> L-alanine-D-glutamate-meso-2,6-diaminoheptanedioate [periplasm]
   Genes: k141_115_166 or k141_135_9 or k141_6_97 or k141_84_5
   MetaNetX MNXR94971

15. 3 Phospho D glycerate transport via diffusion extracellular to periplasm (3PGtex)
   3-Phospho-D-glycerate [extracellular space] <-> 3-Phospho-D-glycerate [periplasm]
   Genes: k141_115_166 or k141_135_9 or k141_6_97 or k141_84_5
   MetaNetX MNXR94974

16. 3UMP transport via diffusion (extracellular to periplasm) (3UMPtex)
   3 UMP [extracellular space] <-> 3 UMP [periplasm]
   Genes: k141_115_166 or k141_135_9 or k141_6_97 or k141_84_5
   MetaNetX MNXR94983

17. 3 hydroxyphenylacetic acid transport via diffusion extracellular to periplasm (3hoxpactex)
   3 Hydroxyphenylacetic acid C8H8O3 [extracellular space] <-> 3 Hydroxyphenylacetic acid C8H8O3 [periplasm]
   Genes: k141_115_166 or k141_135_9 or k141_6_97 or k141_84_5
   MetaNetX MNXR94986

18. 4-hydroxyphenylacetaldehyde transport via diffusion (extracellular to periplasm) (4HOXPACDtex)
   4-Hydroxyphenylacetaldehyde [extracellular space] <-> 4-Hydroxyphenylacetaldehyde [periplasm]
   Genes: k141_115_166 or k141_135_9 or k141_6_97 or k141_84_5
   MetaNetX MNXR95017

19. LalaDgluMdapDala (pentapeptide) transport via diffusion (extracellular to periplasm) (4PEPTtex)
   L-alanine-D-glutamate-meso-2,6-diaminoheptanedioate-D-alanine [extracellular space] <-> L-alanine-D-glutamate-meso-2,6-diaminoheptanedioate-D-alanine [periplasm]
   Genes: k141_115_166 or k141_135_9 or k141_6_97 or k141_84_5
   MetaNetX MNXR95051

20. 4 hydroxyphenylacetate transport via diffusion extracellular to periplasm (4hoxpactex)
   4 Hydroxyphenylacetic acid C8H8O3 [extracellular space] <-> 4 Hydroxyphenylacetic acid C8H8O3 [periplasm]
   Genes: k141_115_166 or k141_135_9 or k141_6_97 or k141_84_5
   Rhea 33175, 33176; MetaNetX MNXR137954

21. 5-Dehydro-D-gluconate transport via diffusion (extracellular to periplasm) (5DGLCNtex)
   5-Dehydro-D-gluconate [extracellular space] <-> 5-Dehydro-D-gluconate [periplasm]
   Genes: k141_115_166 or k141_135_9 or k141_6_97 or k141_84_5
   MetaNetX MNXR95067

22. 5-Methylthio-D-ribose transport via proton diffusion (extracellular to periplasm) (5MTRtex)
   5-Methylthio-D-ribose [extracellular space] <-> 5-Methylthio-D-ribose [periplasm]
   Genes: k141_115_166 or k141_135_9 or k141_6_97 or k141_84_5
   Rhea 34955, 34956; MetaNetX MNXR95091

23. 4-aminobutyrate transport via diffusion (extracellular to periplasm) (ABUTtex)
   4-Aminobutanoate [extracellular space] <-> 4-Aminobutanoate [periplasm]
   Genes: k141_115_166 or k141_135_9 or k141_6_97 or k141_84_5
   Rhea 35035, 35036; MetaNetX MNXR94993

24. Acetoacetate transport via diffusion (extracellular to periplasm) (ACACtex)
   Acetoacetate [extracellular space] <-> Acetoacetate [periplasm]
   Genes: k141_115_166 or k141_135_9 or k141_6_97 or k141_84_5
   Rhea 29751, 29752; MetaNetX MNXR95208

25. Acetaldehyde transport via diffusion (extracellular to periplasm) (ACALDtex)
   Acetaldehyde [extracellular space] <-> Acetaldehyde [periplasm]
   Genes: k141_115_166 or k141_135_9 or k141_6_97 or k141_84_5
   MetaNetX MNXR95212

26. N-acetyl-D-galactosamine 1-phosphate transport via diffusion (extracellular to periplasm) (ACGAL1Ptex)
   N-Acetyl-D-galactosamine 1-phosphate [extracellular space] <-> N-Acetyl-D-galactosamine 1-phosphate [periplasm]
   Genes: k141_115_166 or k141_135_9 or k141_6_97 or k141_84_5
   MetaNetX MNXR95234

27. N-acetyl-D-galactosamine transport via diffusion (extracellular to periplasm) (ACGALtex)
   N-Acetyl-D-galactosamine [extracellular space] <-> N-Acetyl-D-galactosamine [periplasm]
   Genes: k141_115_166 or k141_135_9 or k141_6_97 or k141_84_5
   MetaNetX MNXR95244

28. N-acetyl-D-glucosamine 1-phosphate transport via diffusion (extracellular to periplasm) (ACGAM1Ptex)
   N-Acetyl-D-glucosamine 1-phosphate [extracellular space] <-> N-Acetyl-D-glucosamine 1-phosphate [periplasm]
   Genes: k141_115_166 or k141_135_9 or k141_6_97 or k141_84_5
   MetaNetX MNXR95246

29. N-Acetyl-D-glucosamine transport via diffusion (extracellular to periplasm) (ACGAtex)
   N-Acetyl-D-glucosamine [extracellular space] <-> N-Acetyl-D-glucosamine [periplasm]
   Genes: k141_115_166 or k141_135_9 or k141_6_97 or k141_84_5
   MetaNetX MNXR95252

30. N-acetyl-D-mannosamine transport via diffusion (extracellular to periplasm) (ACMANAtex)
   N-Acetyl-D-mannosamine [extracellular space] <-> N-Acetyl-D-mannosamine [periplasm]
   Genes: k141_115_166 or k141_135_9 or k141_6_97 or k141_84_5
   MetaNetX MNXR95277

31. N-acetylmuramate transport via diffusion (extracellular to periplasm) (ACMUMtex)
   N-Acetylmuramate [extracellular space] -> N-Acetylmuramate [periplasm]
   Genes: k141_115_166 or k141_135_9 or k141_6_97 or k141_84_5
   MetaNetX MNXR95279

32. Cisaconitat transport via diffusion extracellular to periplasm (ACONCtex)
   Cis-Aconitate [extracellular space] <-> Cis-Aconitate [periplasm]
   Genes: k141_115_166 or k141_135_9 or k141_6_97 or k141_84_5
   MetaNetX MNXR95381

33. O-Acetyl-L-serine transport via diffusion (extracellular to periplasm) (ACSERtex)
   O-Acetyl-L-serine [extracellular space] <-> O-Acetyl-L-serine [periplasm]
   Genes: k141_115_166 or k141_135_9 or k141_6_97 or k141_84_5
   Rhea 29659, 29660; MetaNetX MNXR95416

34. Acetate transport via diffusion (extracellular to periplasm) (ACtex)
   Acetate [extracellular space] <-> Acetate [periplasm]
   Genes: k141_115_166 or k141_135_9 or k141_6_97 or k141_84_5
   Rhea 27814, 27815; MetaNetX MNXR95431

35. Adenine transport via diffusion (extracellular to periplasm) (ADEtex)
   Adenine [extracellular space] <-> Adenine [periplasm]
   Genes: k141_115_166 or k141_135_9 or k141_6_97 or k141_84_5
   MetaNetX MNXR95445

36. AEP transport via diffusion extracellular to periplasm (AEPtex)
   2-Aminoethylphosphonate [extracellular space] <-> 2-Aminoethylphosphonate [periplasm]
   Genes: k141_115_166 or k141_135_9 or k141_6_97 or k141_84_5
   MetaNetX MNXR95499

37. Agmatine transport via diffusion (extracellular to periplasm) (AGMtex)
   Agmatine [extracellular space] <-> Agmatine [periplasm]
   Genes: k141_115_166 or k141_135_9 or k141_6_97 or k141_84_5
   MetaNetX MNXR95556

38. Aminoimidazole riboside transport via diffusion extracellular to periplasm (AIRStex)
   Aminoimidazole-riboside [extracellular space] <-> Aminoimidazole-riboside [periplasm]
   Genes: k141_115_166 or k141_135_9 or k141_6_97 or k141_84_5
   MetaNetX MNXR95648

39. Alpha-ketoglutarate transport via diffusion (extracellular to periplasm) (AKGtex)
   2-Oxoglutarate [extracellular space] <-> 2-Oxoglutarate [periplasm]
   Genes: k141_115_166 or k141_135_9 or k141_6_97 or k141_84_5
   MetaNetX MNXR95663

40. D-alanyl-D-alanine (DalaDala) transport via diffusion (extracellular to periplasm) (ALAALAtex)
   D-Alanyl-D-alanine [extracellular space] <-> D-Alanyl-D-alanine [periplasm]
   Genes: k141_115_166 or k141_135_9 or k141_6_97 or k141_84_5
   MetaNetX MNXR95679

41. L-alanine transport via diffusion (extracellular to periplasm) (ALAtex)
   L-Alanine [extracellular space] <-> L-Alanine [periplasm]
   Genes: k141_115_166 or k141_135_9 or k141_6_97 or k141_84_5
   MetaNetX MNXR95706

42. Allantoin transport via diffusion (extracellular to periplasm) (ALLTNtex)
   Allantoin [extracellular space] <-> Allantoin [periplasm]
   Genes: k141_115_166 or k141_135_9 or k141_6_97 or k141_84_5
   MetaNetX MNXR95771

43. Allose transport via diffusion (extracellular to periplasm) (ALLtex)
   D-Allose [extracellular space] <-> D-Allose [periplasm]
   Genes: k141_115_166 or k141_135_9 or k141_6_97 or k141_84_5
   MetaNetX MNXR95776

44. AMP transport via diffusion (extracellular to periplasm) (AMPtex)
   AMP [extracellular space] <-> AMP [periplasm]
   Genes: k141_115_166 or k141_135_9 or k141_6_97 or k141_84_5
   MetaNetX MNXR95830

45. GlcNAc-anhMurNAc transport via diffusion (extracellular to periplasm) (ANHGMtex)
   N-Acetyl-D-glucosamine(anhydrous)N-Acetylmuramic acid [extracellular space] <-> N-Acetyl-D-glucosamine(anhydrous)N-Acetylmuramic acid [periplasm]
   Genes: k141_115_166 or k141_135_9 or k141_6_97 or k141_84_5
   MetaNetX MNXR95839

46. Arbutin transport via diffusion (extracellular to periplasm) (ARBTtex)
   Arbutin [extracellular space] -> Arbutin [periplasm]
   Genes: k141_115_166 or k141_135_9 or k141_6_97 or k141_84_5
   Rhea 35023, 35024; MetaNetX MNXR95933

47. L-arabinose transport via diffusion (extracellular to periplasm) (ARBtex)
   L-Arabinose [extracellular space] <-> L-Arabinose [periplasm]
   Genes: k141_115_166 or k141_135_9 or k141_6_97 or k141_84_5
   MetaNetX MNXR95913

48. L-arginine transport via diffusion (extracellular to periplasm) (ARGtex)
   L-Arginine [extracellular space] <-> L-Arginine [periplasm]
   Genes: k141_115_166 or k141_135_9 or k141_6_97 or k141_84_5
   Rhea 32143, 32144; MetaNetX MNXR95951

49. L-ascorbate transport via diffusion (extracellular to periplasm) (ASCBtex)
   L-Ascorbate [extracellular space] <-> L-Ascorbate [periplasm]
   Genes: k141_115_166 or k141_135_9 or k141_6_97 or k141_84_5
   MetaNetX MNXR138070

50. L-asparagine transport via diffusion (extracellular to periplasm) (ASNtex)
   L-Asparagine [extracellular space] <-> L-Asparagine [periplasm]
   Genes: k141_115_166 or k141_135_9 or k141_6_97 or k141_84_5
   MetaNetX MNXR96069

51. Arsenite transport via diffusion (extracellular to periplasm) (ASO3tex)
   Arsenite [extracellular space] <-> Arsenite [periplasm]
   Genes: k141_115_166 or k141_135_9 or k141_6_97 or k141_84_5
   MetaNetX MNXR96073

52. L-aspartate transport via diffusion (extracellular to periplasm) (ASPtex)
   L-Aspartate [extracellular space] <-> L-Aspartate [periplasm]
   Genes: k141_115_166 or k141_135_9 or k141_6_97 or k141_84_5
   MetaNetX MNXR96107

53. Beta-alanine transport via diffusion (extracellular to periplasm) (BALAtex)
   Beta-Alanine [extracellular space] <-> Beta-Alanine [periplasm]
   Genes: k141_115_166 or k141_135_9 or k141_6_97 or k141_84_5
   MetaNetX MNXR95682

54. Biotin transport via diffusion (extracellular to periplasm) (BTNtex)
   Biotin [extracellular space] <-> Biotin [periplasm]
   Genes: k141_115_166 or k141_135_9 or k141_6_97 or k141_84_5
   Rhea 28458, 28459; MetaNetX MNXR96333

55. Butanesulfonate transport via diffusion (extracellular to periplasm) (BUTSO3tex)
   Butanesulfonate [extracellular space] <-> Butanesulfonate [periplasm]
   Genes: k141_115_166 or k141_135_9 or k141_6_97 or k141_84_5
   MetaNetX MNXR96351

56. Butyrate transport via diffusion (extracellular to periplasm) (BUTtex)
   Butyrate (n-C4:0) [extracellular space] <-> Butyrate (n-C4:0) [periplasm]
   Genes: k141_115_166 or k141_135_9 or k141_6_97 or k141_84_5
   MetaNetX MNXR96352

57. Calcium (Ca+2) transport via diffusion (extracellular to periplasm) (CA2tex), EC 3.6.3.8
   Calcium [extracellular space] <-> Calcium [periplasm]
   Genes: k141_115_166 or k141_135_9 or k141_6_97 or k141_84_5
   Rhea 29671, 29672; MetaNetX MNXR96436

58. Cadmium (Cd+2) transport via diffusion (extracellular to periplasm) (CD2tex)
   Cadmium [extracellular space] <-> Cadmium [periplasm]
   Genes: k141_115_166 or k141_135_9 or k141_6_97 or k141_84_5
   Rhea 28707, 28708; MetaNetX MNXR96499

59. L-Cysteinylglycine transport via diffusion (extracellular to periplasm) (CGLYtex)
   Cys Gly [extracellular space] <-> Cys Gly [periplasm]
   Genes: k141_115_166 or k141_135_9 or k141_6_97 or k141_84_5
   MetaNetX MNXR96658

60. Choline transport via diffusion (extracellular to periplasm) (CHLtex)
   Choline [extracellular space] <-> Choline [periplasm]
   Genes: k141_115_166 or k141_135_9 or k141_6_97 or k141_84_5
   Rhea 32751, 32752; MetaNetX MNXR96693

61. Chitobiose transport via diffusion (extracellular to periplasm) (CHTBStex)
   N,N'-diacetylchitobiose [extracellular space] <-> N,N'-diacetylchitobiose [periplasm]
   Genes: k141_115_166 or k141_135_9 or k141_150_104 or k141_6_97 or k141_84_5
   MetaNetX MNXR138171

62. Citrate transport via diffusion (extracellular to periplasm) (CITtex)
   Citrate [extracellular space] <-> Citrate [periplasm]
   Genes: k141_115_166 or k141_135_9 or k141_6_97 or k141_84_5
   Rhea 33183, 33184; MetaNetX MNXR96756

63. Cellobiose transport transport via diffusion extracellular to periplasm (CLBtex)
   Cellobiose [extracellular space] <-> Cellobiose [periplasm]
   Genes: k141_115_166 or k141_135_9 or k141_6_97 or k141_84_5
   MetaNetX MNXR96760

64. Chloride (Cl-1) transport via diffusion (extracellular to periplasm) (CLtex)
   Chloride [extracellular space] <-> Chloride [periplasm]
   Genes: k141_115_166 or k141_135_9 or k141_6_97 or k141_84_5
   Rhea 29823, 29824; MetaNetX MNXR96797

65. CMP transport via diffusion (extracellular to periplasm) (CMPtex)
   CMP [extracellular space] <-> CMP [periplasm]
   Genes: k141_115_166 or k141_135_9 or k141_6_97 or k141_84_5
   MetaNetX MNXR96806

66. Chloramphenicol transport via diffusion (extracellular to periplasm) (CMtex)
   Chloramphenicol [extracellular space] <-> Chloramphenicol [periplasm]
   Genes: k141_115_166 or k141_135_9 or k141_6_97 or k141_84_5
   Rhea 35287, 35288; MetaNetX MNXR96808

67. CO2 transport via diffusion (extracellular to periplasm) (CO2tex)
   CO2 [extracellular space] <-> CO2 [periplasm]
   Genes: k141_115_166 or k141_135_9 or k141_6_97 or k141_84_5 (can also be spontaneous)
   MetaNetX MNXR96810

68. Cobalt (Co+2) transport via diffusion (extracellular to periplasm) (COBALT2tex)
   Co2+ [extracellular space] <-> Co2+ [periplasm]
   Genes: k141_115_166 or k141_135_9 or k141_6_97 or k141_84_5
   Rhea 28578, 28579; MetaNetX MNXR96821

69. L-carnitine transport via diffusion (extracellular to periplasm) (CRNtex)
   L-Carnitine [extracellular space] <-> L-Carnitine [periplasm]
   Genes: k141_115_166 or k141_135_9 or k141_6_97 or k141_84_5
   Rhea 34959, 34960; MetaNetX MNXR96906

70. Cytosine transport via diffusion (extracellular to periplasm) (CSNtex)
   Cytosine [extracellular space] <-> Cytosine [periplasm]
   Genes: k141_115_166 or k141_135_9 or k141_6_97 or k141_84_5
   MetaNetX MNXR96928

71. Copper (Cu+2) transport via diffusion (extracellular to periplasm) (CU2tex)
   Copper [extracellular space] <-> Copper [periplasm]
   Genes: k141_115_166 or k141_135_9 or k141_6_97 or k141_84_5
   Rhea 28703, 28704; MetaNetX MNXR96951

72. Copper (Cu+1) transport via diffusion (extracellular to periplasm) (CUtex)
   Cu+ [extracellular space] <-> Cu+ [periplasm]
   Genes: k141_115_166 or k141_135_9 or k141_6_97 or k141_84_5
   MetaNetX MNXR96954

73. Cyanide transport via diffusion (extracellular to periplasm) (CYANtex)
   Hydrogen cyanide [extracellular space] <-> Hydrogen cyanide [periplasm]
   Genes: k141_115_166 or k141_135_9 or k141_6_97 or k141_84_5
   MetaNetX MNXR96957

74. Cyanate transport via diffusion (extracellular to periplasm) (CYNTtex)
   Cyanate [extracellular space] <-> Cyanate [periplasm]
   Genes: k141_115_166 or k141_135_9 or k141_6_97 or k141_84_5
   MetaNetX MNXR96963

75. D-cysteine transport via diffusion (extracellular to periplasm) (CYSDtex)
   D-Cysteine [extracellular space] <-> D-Cysteine [periplasm]
   Genes: k141_115_166 or k141_135_9 or k141_6_97 or k141_84_5
   MetaNetX MNXR96997

76. L-cysteine transport via diffusion (extracellular to periplasm) (CYStex)
   L-Cysteine [extracellular space] <-> L-Cysteine [periplasm]
   Genes: k141_115_166 or k141_135_9 or k141_6_97 or k141_84_5
   Rhea 29655, 29656; MetaNetX MNXR97029

77. Cytidine transport via diffusion (extracellular to periplasm) (CYTDtex)
   Cytidine [extracellular space] <-> Cytidine [periplasm]
   Genes: k141_115_166 or k141_135_9 or k141_6_97 or k141_84_5
   MetaNetX MNXR97043

78. D-Alanine transport via diffusion (extracellular to periplasm) (DALAtex)
   D-Alanine [extracellular space] <-> D-Alanine [periplasm]
   Genes: k141_115_166 or k141_135_9 or k141_6_97 or k141_84_5
   MetaNetX MNXR95702

79. DAMP transport via diffusion (extracellular to periplasm) (DAMPtex)
   DAMP [extracellular space] <-> DAMP [periplasm]
   Genes: k141_115_166 or k141_135_9 or k141_6_97 or k141_84_5
   MetaNetX MNXR97136

80. 1,5-Diaminopentane transport via diffusion (extracellular to periplasm) (DAPtex)
   1,5-Diaminopentane [extracellular space] <-> 1,5-Diaminopentane [periplasm]
   Genes: k141_115_166 or k141_135_9 or k141_6_97 or k141_84_5
   MetaNetX MNXR97147

81. D-arabinose transport via diffusion (extracellular to periplasm) (DARBtex)
   D Arabinose [extracellular space] <-> D Arabinose [periplasm]
   Genes: k141_115_166 or k141_135_9 or k141_6_97 or k141_84_5
   MetaNetX MNXR95912

82. Decanoate transport via diffusion (extracellular to periplasm) (DCAtex)
   Decanoate (n-C10:0) [extracellular space] <-> Decanoate (n-C10:0) [periplasm]
   Genes: k141_115_166 or k141_135_9 or k141_6_97 or k141_84_5
   MetaNetX MNXR97181

83. DCMP transport via diffusion (extracellular to periplasm) (DCMPtex)
   DCMP [extracellular space] <-> DCMP [periplasm]
   Genes: k141_115_166 or k141_135_9 or k141_6_97 or k141_84_5
   MetaNetX MNXR97186

84. 2-dehydro-3-deoxy-D-gluconate transport via diffusion (extracellular to periplasm) (DDGLCNtex)
   2-Dehydro-3-deoxy-D-gluconate [extracellular space] <-> 2-Dehydro-3-deoxy-D-gluconate [periplasm]
   Genes: k141_115_166 or k141_135_9 or k141_6_97 or k141_84_5
   MetaNetX MNXR138208

85. DGMP transport via diffusion (extracellular to periplasm) (DGMPtex)
   DGMP [extracellular space] <-> DGMP [periplasm]
   Genes: k141_115_166 or k141_135_9 or k141_6_97 or k141_84_5
   MetaNetX MNXR97322

86. Deoxyguanosine transport via diffusion (extracellular to periplasm) (DGSNtex)
   Deoxyguanosine [extracellular space] <-> Deoxyguanosine [periplasm]
   Genes: k141_115_166 or k141_135_9 or k141_6_97 or k141_84_5
   MetaNetX MNXR97324

87. Dihydroxyacetone transport via diffusion (extracellular to periplasm) (DHAtex)
   Dihydroxyacetone [extracellular space] <-> Dihydroxyacetone [periplasm]
   Genes: k141_115_166 or k141_135_9 or k141_6_97 or k141_84_5
   MetaNetX MNXR97367

88. DIMP transport via diffusion (extracellular to periplasm) (DIMPtex)
   DIMP C10H12N4O7P [extracellular space] <-> DIMP C10H12N4O7P [periplasm]
   Genes: k141_115_166 or k141_135_9 or k141_6_97 or k141_84_5
   MetaNetX MNXR97463

89. Deoxyinosine transport via diffusion (extracellular to periplasm) (DINStex)
   Deoxyinosine [extracellular space] <-> Deoxyinosine [periplasm]
   Genes: k141_115_166 or k141_135_9 or k141_6_97 or k141_84_5
   MetaNetX MNXR97466

90. Dimethyl sulfoxide transport via diffusion (extracellular to periplasm) (DMSOtex)
   Dimethyl sulfoxide [extracellular space] <-> Dimethyl sulfoxide [periplasm]
   Genes: k141_115_166 or k141_135_9 or k141_6_97 or k141_84_5
   Rhea 29699, 29700; MetaNetX MNXR97533

91. Dimethyl sulfide transport via diffusion (extracellular to periplasm) (DMStex)
   Dimethyl sulfide [extracellular space] <-> Dimethyl sulfide [periplasm]
   Genes: k141_115_166 or k141_135_9 or k141_6_97 or k141_84_5
   MetaNetX MNXR97534

92. Dopamine transport via diffusion (extracellular to periplasm) (DOPAtex)
   Dopamine [extracellular space] <-> Dopamine [periplasm]
   Genes: k141_115_166 or k141_135_9 or k141_6_97 or k141_84_5
   MetaNetX MNXR97758

93. Doxorubicin transport via diffusion (extracellular to periplasm) (DOXRBCNtex)
   Doxorubicin [extracellular space] <-> Doxorubicin [periplasm]
   Genes: k141_115_166 or k141_135_9 or k141_6_97 or k141_84_5
   Rhea 35079, 35080; MetaNetX MNXR97760

94. Deoxyribose transport via diffusion extracellular to periplasm (DRIBtex)
   Deoxyribose [extracellular space] <-> Deoxyribose [periplasm]
   Genes: k141_115_166 or k141_135_9 or k141_6_97 or k141_84_5
   MetaNetX MNXR97783

95. D-serine transport via diffusion (extracellular to periplasm) (DSERtex)
   D-Serine [extracellular space] <-> D-Serine [periplasm]
   Genes: k141_115_166 or k141_135_9 or k141_6_97 or k141_84_5
   Rhea 29455, 29456; MetaNetX MNXR97799

96. DTMP transport via diffusion (extracellular to periplasm) (DTMPtex)
   DTMP [extracellular space] <-> DTMP [periplasm]
   Genes: k141_115_166 or k141_135_9 or k141_6_97 or k141_84_5
   MetaNetX MNXR97806

97. DUMP transport via diffusion (extracellular to periplasm) (DUMPtex)
   DUMP [extracellular space] <-> DUMP [periplasm]
   Genes: k141_115_166 or k141_135_9 or k141_6_97 or k141_84_5
   MetaNetX MNXR97813

98. D-xylonate transport via diffusion (extracellular) (DXYLONtex)
   D-Xylonate [extracellular space] <-> D-Xylonate [periplasm]
   Genes: k141_115_166 or k141_135_9 or k141_84_5

99. D-lactate transport via diffusion (extracellular to periplasm) (D_LACtex)
   D-Lactate [extracellular space] <-> D-Lactate [periplasm]
   Genes: k141_115_166 or k141_135_9 or k141_6_97 or k141_84_5
   MetaNetX MNXR97840

100. Ethanolamine transport via diffusion (extracellular) (ETHAtex)
   Ethanolamine [extracellular space] <-> Ethanolamine [periplasm]
   Genes: k141_115_166 or k141_135_9 or k141_6_97 or k141_84_5
   Rhea 32747, 32748; MetaNetX MNXR97974

101. Ethanesulfonate transport via diffusion (extracellular to periplasm) (ETHSO3tex)
   Ethanesulfonate [extracellular space] <-> Ethanesulfonate [periplasm]
   Genes: k141_115_166 or k141_135_9 or k141_6_97 or k141_84_5
   MetaNetX MNXR97978

102. Ethanol transport via diffusion (extracellular to periplasm) (ETOHtex)
   Ethanol [extracellular space] <-> Ethanol [periplasm]
   Genes: k141_115_166 or k141_135_9 or k141_6_97 or k141_84_5
   Rhea 35267, 35268; MetaNetX MNXR97980

103. Fructose 6-phosphate transport via diffusion (extracellular to periplasm) (F6Ptex)
   D-Fructose 6-phosphate [extracellular space] <-> D-Fructose 6-phosphate [periplasm]
   Genes: k141_115_166 or k141_135_9 or k141_6_97 or k141_84_5
   MetaNetX MNXR99076

104. Formaldehyde transport via diffusion (extracellular to periplasm) (FALDtex)
   Formaldehyde [extracellular space] <-> Formaldehyde [periplasm]
   Genes: k141_115_166 or k141_135_9 or k141_6_97 or k141_84_5
   MetaNetX MNXR99238

105. Iron (II) transport via diffusion (extracellular to periplasm) (FE2tex)
   Fe2+ [extracellular space] <-> Fe2+ [periplasm]
   Genes: k141_115_166 or k141_135_9 or k141_49_66 or k141_6_97 or k141_84_5
   Rhea 28486, 28487; MetaNetX MNXR99505

106. Iron (III) transport via diffusion (extracellular to periplasm) (FE3tex)
   Iron (Fe3+) [extracellular space] <-> Iron (Fe3+) [periplasm]
   Genes: k141_115_166 or k141_135_9 or k141_6_97 or k141_84_5
   Rhea 34971, 34972; MetaNetX MNXR99522

107. Formamide transport via diffusion extracellular to periplasm (FOAMtex)
   Formamide [extracellular space] <-> Formamide [periplasm]
   Genes: k141_115_166 or k141_135_9 or k141_6_97 or k141_84_5
   MetaNetX MNXR99611

108. Formate transport via diffusion (extracellular to periplasm) (FORtex)
   Formate [extracellular space] <-> Formate [periplasm]
   Genes: k141_115_166 or k141_135_9 or k141_6_97 or k141_84_5
   Rhea 29679, 29680; MetaNetX MNXR99620

109. Fructoselysine transporter via diffusion (extracellular) (FRULYStex)
   Fructoselysine [extracellular space] <-> Fructoselysine [periplasm]
   Genes: k141_115_166 or k141_135_9 or k141_6_97 or k141_84_5
   Rhea 28454, 28455; MetaNetX MNXR99657

110. D-fructuronate transport via diffusion (extracellular) (FRUURtex)
   D-Fructuronate [extracellular space] <-> D-Fructuronate [periplasm]
   Genes: k141_115_166 or k141_135_9 or k141_6_97 or k141_84_5
   MetaNetX MNXR99659

111. D-fructose transport via diffusion (extracellular to periplasm) (FRUtex)
   D-Fructose [extracellular space] <-> D-Fructose [periplasm]
   Genes: k141_115_166 or k141_135_9 or k141_6_97 or k141_84_5
   MetaNetX MNXR99663

112. L-fucose transport via diffusion (extracellular to periplasm) (FUCtex)
   L-Fucose [extracellular space] <-> L-Fucose [periplasm]
   Genes: k141_115_166 or k141_135_9 or k141_6_97 or k141_84_5
   MetaNetX MNXR99704

113. Fumarate transport via diffusion (extracellular to periplasm) (FUMtex)
   Fumarate [extracellular space] <-> Fumarate [periplasm]
   Genes: k141_115_166 or k141_135_9 or k141_6_97 or k141_84_5
   MetaNetX MNXR99715

114. Fusidic acid transport via diffusion (extracellular to periplasm) (FUSAtex)
   Fusidic acid [extracellular space] <-> Fusidic acid [periplasm]
   Genes: k141_115_166 or k141_135_9 or k141_6_97 or k141_84_5
   Rhea 35103, 35104; MetaNetX MNXR99717

115. D-glucose 1-phosphate transport via diffusion (G1Ptex)
   D-Glucose 1-phosphate [extracellular space] <-> D-Glucose 1-phosphate [periplasm]
   Genes: k141_115_166 or k141_135_9 or k141_6_97 or k141_84_5
   MetaNetX MNXR99849

116. Glycero-3-phosphocholine transport via diffusion (extracellular to periplasm) (G3PCtex)
   Sn-Glycero-3-phosphocholine [extracellular space] <-> Sn-Glycero-3-phosphocholine [periplasm]
   Genes: k141_115_166 or k141_135_9 or k141_6_97 or k141_84_5
   Rhea 32911, 32912; MetaNetX MNXR99874

117. Glycero-3-phosphoethanolamine transport via diffusion (extracellular to periplasm) (G3PEtex)
   Sn-Glycero-3-phosphoethanolamine [extracellular space] <-> Sn-Glycero-3-phosphoethanolamine [periplasm]
   Genes: k141_115_166 or k141_135_9 or k141_6_97 or k141_84_5
   MetaNetX MNXR99884

118. Glycerophoglycerol transport via diffusion (extracellular to periplasm) (G3PGtex)
   Glycerophosphoglycerol [extracellular space] <-> Glycerophosphoglycerol [periplasm]
   Genes: k141_115_166 or k141_135_9 or k141_6_97 or k141_84_5
   MetaNetX MNXR99886

119. Glycero-3-phospho-1-inositol transport via diffusion (extracellular to periplasm) (G3PItex)
   Sn-Glycero-3-phospho-1-inositol [extracellular space] <-> Sn-Glycero-3-phospho-1-inositol [periplasm]
   Genes: k141_115_166 or k141_135_9 or k141_6_97 or k141_84_5
   Rhea 32915, 32916; MetaNetX MNXR99888

120. Glycerophosphserine transport via diffusion (extracellular to periplasm) (G3PStex)
   Glycerophosphoserine [extracellular space] <-> Glycerophosphoserine [periplasm]
   Genes: k141_115_166 or k141_135_9 or k141_6_97 or k141_84_5
   MetaNetX MNXR99893

121. Glucose 6-phosphate transport via diffusion (extracellular to periplasm) (G6Ptex)
   D-Glucose 6-phosphate [extracellular space] <-> D-Glucose 6-phosphate [periplasm]
   Genes: k141_115_166 or k141_135_9 or k141_6_97 or k141_84_5
   MetaNetX MNXR99915

122. D-galactose 1-phosphate transport via diffusion (extracellular to periplasm) (GAL1Ptex)
   Alpha-D-Galactose 1-phosphate [extracellular space] <-> Alpha-D-Galactose 1-phosphate [periplasm]
   Genes: k141_115_166 or k141_135_9 or k141_6_97 or k141_84_5
   MetaNetX MNXR99923

123. D Galactosamine transport transport via diffusion extracellular to periplasm (GALAMtex)
   D Galactosamine C6H13NO5 [extracellular space] <-> D Galactosamine C6H13NO5 [periplasm]
   Genes: k141_115_166 or k141_135_9 or k141_6_97 or k141_84_5
   MetaNetX MNXR99933

124. Beta D-galactose transport via diffusion (extracellular to periplasm) (GALBDtex)
   Beta D-Galactose [extracellular space] <-> Beta D-Galactose [periplasm]
   Genes: k141_115_166 or k141_135_9 or k141_6_97 or k141_84_5
   MetaNetX MNXR99953

125. L-galactonate transport via diffusion (extracellular to periplasm) (GALCTNLtex)
   L-Galactonate [extracellular space] <-> L-Galactonate [periplasm]
   Genes: k141_115_166 or k141_135_9 or k141_6_97 or k141_84_5
   MetaNetX MNXR99959

126. D-galactonate transport via diffusion (extracellular to periplasm) (GALCTNtex)
   D-Galactonate [extracellular space] <-> D-Galactonate [periplasm]
   Genes: k141_115_166 or k141_135_9 or k141_6_97 or k141_84_5
   MetaNetX MNXR99961

127. D-galactarte transport via diffusion (extracellular to periplasm) (GALCTtex)
   D-Galactarate [extracellular space] <-> D-Galactarate [periplasm]
   Genes: k141_115_166 or k141_135_9 or k141_6_97 or k141_84_5
   Rhea 28478, 28479; MetaNetX MNXR99963

128. Galactitol transport via diffusion (extracellular to periplasm) (GALTtex)
   Galactitol [extracellular space] <-> Galactitol [periplasm]
   Genes: k141_115_166 or k141_135_9 or k141_6_97 or k141_84_5
   Rhea 33143, 33144; MetaNetX MNXR100019

129. D-galacturonate transport via diffusion (extracellular to periplasm) (GALURtex)
   D-Galacturonate [extracellular space] <-> D-Galacturonate [periplasm]
   Genes: k141_115_166 or k141_135_9 or k141_6_97 or k141_84_5
   MetaNetX MNXR100021

130. D-galactose transport via diffusion (extracellular to periplasm) (GALtex)
   D-Galactose [extracellular space] <-> D-Galactose [periplasm]
   Genes: k141_115_166 or k141_135_9 or k141_6_97 or k141_84_5
   Rhea 34915, 34916; MetaNetX MNXR100025

131. D-glucosamine 6-phosphate transport via diffusion (extracellular to periplasm) (GAMAN6Ptex)
   D-Glucosamine 6-phosphate [extracellular space] <-> D-Glucosamine 6-phosphate [periplasm]
   Genes: k141_115_166 or k141_135_9 or k141_6_97 or k141_84_5
   MetaNetX MNXR100031

132. D-glucosamine transport via diffusion (extracellular to periplasm) (GAMtex)
   D-Glucosamine [extracellular space] <-> D-Glucosamine [periplasm]
   Genes: k141_115_166 or k141_135_9 or k141_6_97 or k141_84_5
   MetaNetX MNXR100035

133. Gamma-butyrobetaine transport via diffusion (extracellular to periplasm) (GBBTNtex)
   Gamma-butyrobetaine [extracellular space] <-> Gamma-butyrobetaine [periplasm]
   Genes: k141_115_166 or k141_135_9 or k141_6_97 or k141_84_5
   Rhea 32835, 32836; MetaNetX MNXR100053

134. GDP transport via diffusion (extracellular to periplasm) (GDPtex)
   GDP [extracellular space] <-> GDP [periplasm]
   Genes: k141_115_166 or k141_135_9 or k141_6_97 or k141_84_5
   MetaNetX MNXR100096

135. D-gluconate transport via diffusion (extracellular to periplasm) (GLCNtex)
   D-Gluconate [extracellular space] <-> D-Gluconate [periplasm]
   Genes: k141_115_166 or k141_135_9 or k141_6_97 or k141_84_5
   MetaNetX MNXR100210

136. D-glucarate transport via diffusion (extracellular to periplasm) (GLCRtex)
   D-Glucarate [extracellular space] <-> D-Glucarate [periplasm]
   Genes: k141_115_166 or k141_135_9 or k141_6_97 or k141_84_5
   Rhea 28474, 28475; MetaNetX MNXR100222

137. D-glucuronate 1-phosphate transport via diffusion (extracellular to periplasm) (GLCUR1Ptex)
   D-Glucuronate 1-phosphate [extracellular space] <-> D-Glucuronate 1-phosphate [periplasm]
   Genes: k141_115_166 or k141_135_9 or k141_6_97 or k141_84_5
   MetaNetX MNXR100231

138. D-glucuronat transport via diffusion (extracellular to periplasm) (GLCURtex)
   D-Glucuronate [extracellular space] <-> D-Glucuronate [periplasm]
   Genes: k141_115_166 or k141_135_9 or k141_6_97 or k141_84_5
   MetaNetX MNXR100235

139. Glucose transport via diffusion (extracellular to periplasm) (GLCtex)
   D-Glucose [extracellular space] <-> D-Glucose [periplasm]
   Genes: k141_115_166 or k141_135_9 or k141_6_97 or k141_84_5
   MetaNetX MNXR100188

140. L-glutamine transport via diffusion (extracellular to periplasm) (GLNtex)
   L-Glutamine [extracellular space] <-> L-Glutamine [periplasm]
   Genes: k141_115_166 or k141_135_9 or k141_6_97 or k141_84_5
   MetaNetX MNXR100259

141. L-glutamate transport via diffusion (extracellular to periplasm) (GLUtex)
   L-Glutamate [extracellular space] <-> L-Glutamate [periplasm]
   Genes: k141_115_166 or k141_135_9 or k141_6_97 or k141_84_5
   MetaNetX MNXR100301

142. Glyceraldehyde transport via diffusion (extracellular to periplasm) (GLYALDtex)
   D-Glyceraldehyde [extracellular space] <-> D-Glyceraldehyde [periplasm]
   Genes: k141_115_166 or k141_135_9 or k141_6_97 or k141_84_5
   MetaNetX MNXR100311